AGORA2 Campylobacter coli 1909: Vitamin A metabolism
Organism: Campylobacter coli 1909
4 reactions and 5 genes.

1. Retinol Dehydrogenase (All-Trans), EC 1.1.1.1, 1.1.1.105
   NAD+ + All-trans-Retinol <-> H+ + NADH + All-trans-Retinal  (cytosol)
   Genes: WP_002788731.1 or CCO55_RS04125

2. Retinol Isomerase (11-Cis), EC 5.2.1.7
   All-trans-Retinol <-> 11-cis-retinol  (cytosol)
   Genes: WP_002779151.1

3. Long-Chain-Alcohol O-Fatty-Acyltransferase, EC 2.3.1.75, 2.3.1.76, 2.3.1.135
   Palmitoyl-CoA (n-C16:0CoA) + 11-cis-retinol <-> 11-Cis-Retinyl-Palmitate + CoA  (cytosol)
   Genes: CCO55_RS01875 or WP_002784232.1

4. Acyl-CoA:retinol O-acyltransferase
   Acyl coenzyme A + All-trans-Retinol <-> Retinyl Ester + CoA + H+  (cytosol)
   Genes: CCO55_RS01875 or WP_002784232.1

Genes: CCO55_RS01875, WP_002784232.1, WP_002788731.1, CCO55_RS04125, WP_002779151.1